One subsystem of Klebsiella_pneumoniae_subsp._pneumoniae_HS11286_Metacyc (JunGeng/Microbiota-D3), a genome-scale metabolic model of Klebsiella pneumoniae subsp. pneumoniae HS11286: 4 reactions and 4 genes.

- (1E)-4-oxobut-1-ene-1,2,4-tricarboxylate ⇌ (1E,3E)-4-hydroxybuta-1,3-diene-1,2,4-tricarboxylate in the system. 4-oxalomesaconate tautomerase (EC 5.3.2.8), encoded by KPHS_52170 [YP_005229517.1].
- 2-hydroxy-4-oxobutane-1,2,4-tricarboxylate ⇌ (1E,3E)-4-hydroxybuta-1,3-diene-1,2,4-tricarboxylate + H2O in the system. 4-carboxy-2-hydroxymuconate hydratase;4-oxalmesaconate hydratase;4-oxalomesaconate hydratase (EC 4.2.1.83), encoded by KPHS_52190 [YP_005229519.1].
- 2-hydroxy-4-oxobutane-1,2,4-tricarboxylate ⇌ oxaloacetate + pyruvate in the system. 4-oxalocitramalate aldolase;4-carboxy-4-hydroxy-2-oxoadipate aldolase (EC 4.1.3.17), encoded by KPHS_52180 [YP_005229518.1].
- oxaloacetate + H+ → CO2 + pyruvate in the system. oxaloacetate beta-decarboxylase;oxaloacetate decarboxylase (EC 4.1.1.112), encoded by KPHS_33830 [YP_005227683.1].

Genes: KPHS_52170, KPHS_52180, KPHS_52190, KPHS_33830

Subsystem: methylgallate degradation